Pathway: Nucleotide metabolism - Allosphingosinicella flava
KEGG pathway sflv01232
Organism: Allosphingosinicella flava (Prokaryotes > Bacteria > Alphaproteobacteria > Allosphingosinicella)
The steps and any description are KEGG's general ones. This genome's genes are matched to them by orthology.
Class: Pathway map

Deoxyribonucleotide biosynthesis, ADP/GDP/CDP/UDP => dATP/dGTP/dCTP/dUTP (module M00053, complete in this genome)
Step 1: ADP => dADP. dADP + Thioredoxin disulfide + H2O <=> Thioredoxin + ADP (R02017, EC 1.17.4.1). Catalysed by ribonucleoside-diphosphate reductase alpha chain: IC614_07590; ribonucleoside-diphosphate reductase beta chain: IC614_07615.
Step 2: dADP <=> dATP. ATP + dADP <=> ADP + dATP (R01137, EC 2.7.4.6). Catalysed by nucleoside-diphosphate kinase: ndk (IC614_03420).
Step 3: New starting compound: GDP => dGDP. dGDP + Thioredoxin disulfide + H2O <=> GDP + Thioredoxin (R02019, EC 1.17.4.1). Catalysed by ribonucleoside-diphosphate reductase alpha chain: IC614_07590; ribonucleoside-diphosphate reductase beta chain: IC614_07615.
Step 4: dGDP <=> dGTP. ATP + dGDP <=> ADP + dGTP (R01857, EC 2.7.4.6). Catalysed by nucleoside-diphosphate kinase: ndk.
Step 5: New starting compound: CDP => dCDP. dCDP + Thioredoxin disulfide + H2O <=> Thioredoxin + CDP (R02024, EC 1.17.4.1). Catalysed by ribonucleoside-diphosphate reductase alpha chain: IC614_07590; ribonucleoside-diphosphate reductase beta chain: IC614_07615.
Step 6: dCDP <=> dCTP. ATP + dCDP <=> ADP + dCTP (R02326, EC 2.7.4.6). Catalysed by nucleoside-diphosphate kinase: ndk.
Step 7: New starting compound: UDP <=> dUDP. dUDP + Thioredoxin disulfide + H2O <=> Thioredoxin + UDP (R02018, EC 1.17.4.1). Catalysed by ribonucleoside-diphosphate reductase alpha chain: IC614_07590; ribonucleoside-diphosphate reductase beta chain: IC614_07615.
Step 8: dUDP <=> dUTP. ATP + dUDP <=> ADP + dUTP (R02331, EC 2.7.4.6). Catalysed by nucleoside-diphosphate kinase: ndk.

Pyrimidine deoxyribonucleotide biosynthesis, UDP => dTTP (module M00938, complete in this genome)
Step 1: UDP <=> dUDP. Reaction R02018 (IC614_07590, IC614_07615), as in step 7 of module M00053.
Step 2: dUDP <=> dUTP. Reaction R02331 (ndk), as in step 8 of module M00053.
Step 3: dUTP => dUMP. dUTP + H2O <=> dUMP + Diphosphate (R02100, EC 3.6.1.23). Catalysed by dUTP diphosphatase: dut (IC614_04955).
Step 4: dUMP => dTMP. dUMP + 5,10-Methylenetetrahydrofolate <=> Dihydrofolate + dTMP (R02101, EC 2.1.1.45). Catalysed by thymidylate synthase: IC614_12025.
Step 5: dTMP => dTDP. ATP + dTMP <=> ADP + dTDP (R02094, EC 2.7.4.9). Catalysed by dTMP kinase: tmk (IC614_03665).
Step 6: dTDP <=> dTTP. ATP + dTDP <=> ADP + dTTP (R02093, EC 2.7.4.6). Catalysed by nucleoside-diphosphate kinase: ndk.

Guanine ribonucleotide biosynthesis, IMP => GDP,GTP (module M00050, complete in this genome)
Step 1: IMP => Xanthosine 5'-phosphate. IMP + NAD+ + H2O <=> Xanthosine 5'-phosphate + NADH + H+ (R01130, EC 1.1.1.205). Catalysed by IMP dehydrogenase: guaB (IC614_03375).
Step 2: Xanthosine 5'-phosphate => GMP. ATP + Xanthosine 5'-phosphate + Ammonia <=> AMP + Diphosphate + GMP (R01230, EC 6.3.5.2). Catalysed by GMP synthase (glutamine-hydrolysing): guaA (IC614_06820). Alternatively: ATP + Xanthosine 5'-phosphate + L-Glutamine + H2O <=> AMP + Diphosphate + GMP + L-Glutamate (R01231, EC 6.3.5.2). Catalysed by GMP synthase (glutamine-hydrolysing): guaA.
Step 3: GMP <=> GDP. ATP + GMP <=> ADP + GDP (R00332, EC 2.7.4.8). Catalysed by guanylate kinase: gmk (IC614_11165).
Step 4: GDP <=> GTP. ATP + GDP <=> ADP + GTP (R00330, EC 2.7.4.6). Catalysed by nucleoside-diphosphate kinase: ndk.

Pyrimidine ribonucleotide biosynthesis, UMP => UDP/UTP,CDP/CTP (module M00052, complete in this genome)
Step 1: UMP <=> UDP. ATP + UMP <=> ADP + UDP (R00158, EC 2.7.4.22). Catalysed by uridylate kinase: IC614_03785.
Step 2: UDP <=> UTP. ATP + UDP <=> ADP + UTP (R00156, EC 2.7.4.6). Catalysed by nucleoside-diphosphate kinase: ndk.
Step 3: UTP => CTP. ATP + UTP + Ammonia <=> ADP + Orthophosphate + CTP (R00571, EC 6.3.4.2). Catalysed by CTP synthase: IC614_04585. Alternatively: ATP + UTP + L-Glutamine + H2O <=> ADP + Orthophosphate + CTP + L-Glutamate (R00573, EC 6.3.4.2). Catalysed by CTP synthase: IC614_04585.
Step 4: CTP <=> CDP. ATP + CDP <=> ADP + CTP (R00570, EC 2.7.4.6). Catalysed by nucleoside-diphosphate kinase: ndk.

Adenine ribonucleotide biosynthesis, IMP => ADP,ATP (module M00049, complete in this genome)
Step 1: IMP => N6-(1,2-Dicarboxyethyl)-AMP. GTP + IMP + L-Aspartate <=> GDP + Orthophosphate + N6-(1,2-Dicarboxyethyl)-AMP (R01135, EC 6.3.4.4). Catalysed by adenylosuccinate synthase: IC614_10810.
Step 2: N6-(1,2-Dicarboxyethyl)-AMP => AMP. N6-(1,2-Dicarboxyethyl)-AMP <=> Fumarate + AMP (R01083, EC 4.3.2.2). Catalysed by adenylosuccinate lyase: IC614_01300.
Step 3: AMP <=> ADP. ATP + AMP <=> 2 ADP (R00127, EC 2.7.4.3). Catalysed by adenylate kinase: IC614_06880.
Step 4: ADP <=> ATP. ATP + NDP <=> ADP + Nucleoside triphosphate (R00331, EC 2.7.4.6). Catalysed by nucleoside-diphosphate kinase: ndk.

Adenine ribonucleotide degradation, AMP => Urate (module M00958, partly present)
Step 1: AMP => IMP. Reaction R00181. No gene is listed for this step.
Step 2: IMP => Inosine. IMP + H2O <=> Inosine + Orthophosphate (R01126, EC 3.1.3.5). Catalysed by 5'-nucleotidase: IC614_04865; 5'/3'-nucleotidase: surE (IC614_01995).
Step 3: From the substrate of step 1: AMP => Adenosine. AMP + H2O <=> Adenosine + Orthophosphate (R00183, EC 3.1.3.5). Catalysed by 5'-nucleotidase: IC614_04865; 5'/3'-nucleotidase: surE.
Step 4: Adenosine => Inosine. Adenosine + H2O <=> Inosine + Ammonia (R01560, EC 3.5.4.4). Catalysed by purine-nucleoside/S-methyl-5'-thioadenosine phosphorylase / adenosine deaminase: pgeF (IC614_10955).
Step 5: Inosine <=> Hypoxanthine. Inosine + Orthophosphate <=> Hypoxanthine + alpha-D-Ribose 1-phosphate (R01863, EC 2.4.2.1). Catalysed by purine-nucleoside/S-methyl-5'-thioadenosine phosphorylase / adenosine deaminase: pgeF.
Step 6: Hypoxanthine => Xanthine. Reaction R01768 or R01769. No gene is listed for this step.
Step 7: Xanthine => Urate. Reaction R02103 or R02107. No gene is listed for this step.

Guanine ribonucleotide degradation, GMP => Urate (module M00959, partly present)
Step 1: GMP => Guanosine. GMP + H2O <=> Guanosine + Orthophosphate (R01227, EC 3.1.3.5). Catalysed by 5'-nucleotidase: IC614_04865; 5'/3'-nucleotidase: surE.
Step 2: Guanosine <=> Guanine. Guanosine + Orthophosphate <=> Guanine + alpha-D-Ribose 1-phosphate (R02147, EC 2.4.2.1). Catalysed by purine-nucleoside/S-methyl-5'-thioadenosine phosphorylase / adenosine deaminase: pgeF.
Step 3: Guanine => Xanthine. Reaction R01676. No gene is listed for this step.
Step 4: Xanthine => Urate. Reaction R02103 or R02107. No gene is listed for this step.

Further reactions
* AMP => Adenine. AMP + H2O <=> Adenine + D-Ribose 5-phosphate (R00182, EC 3.2.2.4). Catalysed by AMP nucleosidase: IC614_08110.
* dGTP => Deoxyguanosine. dGTP + H2O <=> Deoxyguanosine + Triphosphate (R01856, EC 3.1.5.1). Catalysed by dGTPase: IC614_06630.
* dGMP => Deoxyguanosine. dGMP + H2O <=> Deoxyguanosine + Orthophosphate (R01968, EC 3.1.3.5). Catalysed by 5'-nucleotidase: IC614_04865; 5'/3'-nucleotidase: surE.
* dGMP <=> dGDP. ATP + dGMP <=> ADP + dGDP (R02090, EC 2.7.4.8). Catalysed by guanylate kinase: gmk.
* UMP => Uridine. UMP + H2O <=> Uridine + Orthophosphate (R00963, EC 3.1.3.5). Catalysed by 5'-nucleotidase: IC614_04865; 5'/3'-nucleotidase: surE.
* CMP => Cytidine. CMP + H2O <=> Cytidine + Orthophosphate (R00511, EC 3.1.3.5). Catalysed by 5'-nucleotidase: IC614_04865; 5'/3'-nucleotidase: surE.
* CMP <=> CDP. ATP + CMP <=> ADP + CDP (R00512, EC 2.7.4.25). Catalysed by CMP/dCMP kinase: IC614_00890.
* Cytidine => Uridine. Cytidine + H2O <=> Uridine + Ammonia (R01878, EC 3.5.4.5). Catalysed by cytidine deaminase: IC614_08140.
* dUMP => dUDP. ATP + dUMP <=> ADP + dUDP (R02098, EC 2.7.4.9). Catalysed by dTMP kinase: tmk.
* dUMP => Deoxyuridine. dUMP + H2O <=> Deoxyuridine + Orthophosphate (R02102, EC 3.1.3.5). Catalysed by 5'-nucleotidase: IC614_04865; 5'/3'-nucleotidase: surE.
* Deoxyuridine => dUMP. ATP + Deoxyuridine <=> ADP + dUMP (R02099, EC 2.7.1.21). Catalysed by thymidine kinase: IC614_10680.
* dCMP => Deoxycytidine. dCMP + H2O <=> Deoxycytidine + Orthophosphate (R01664, EC 3.1.3.5). Catalysed by 5'-nucleotidase: IC614_04865; 5'/3'-nucleotidase: surE.
* dCMP <=> dCDP. ATP + dCMP <=> ADP + dCDP (R01665, EC 2.7.4.25). Catalysed by CMP/dCMP kinase: IC614_00890.
* Deoxycytidine => Deoxyuridine. Deoxycytidine + H2O <=> Deoxyuridine + Ammonia (R02485, EC 3.5.4.5). Catalysed by cytidine deaminase: IC614_08140.
* dCTP => dUTP. dCTP + H2O <=> dUTP + Ammonia (R02325, EC 3.5.4.13). Catalysed by dCTP deaminase: IC614_05435.
* dTMP => Thymidine. dTMP + H2O <=> Thymidine + Orthophosphate (R01569, EC 3.1.3.5). Catalysed by 5'-nucleotidase: IC614_04865; 5'/3'-nucleotidase: surE.
* Thymidine => dTMP. ATP + Thymidine <=> ADP + dTMP (R01567, EC 2.7.1.21). Catalysed by thymidine kinase: IC614_10680.
* dTTP => dTMP. dTTP + H2O <=> dTMP + Diphosphate (R11323, EC 3.6.1.9, 3.6.1.-). Catalysed by nucleoside triphosphate diphosphatase: mazG (IC614_03635); nucleoside triphosphate pyrophosphatase: maf (IC614_08805), IC614_09390.
* Adenosine <=> Adenine. Adenosine + Orthophosphate <=> Adenine + alpha-D-Ribose 1-phosphate (R01561, EC 2.4.2.1). Catalysed by purine-nucleoside/S-methyl-5'-thioadenosine phosphorylase / adenosine deaminase: pgeF.
* Xanthosine 5'-phosphate => Xanthosine. Xanthosine 5'-phosphate + H2O <=> Xanthosine + Orthophosphate (R02719, EC 3.1.3.5). Catalysed by 5'-nucleotidase: IC614_04865; 5'/3'-nucleotidase: surE.
* ATP => AMP. ATP + H2O <=> AMP + Diphosphate (R00087, EC 3.6.1.9). Catalysed by nucleoside triphosphate diphosphatase: mazG.
* GTP => GMP. GTP + H2O <=> GMP + Diphosphate (R00426, EC 3.6.1.9). Catalysed by nucleoside triphosphate diphosphatase: mazG.
* UTP => UMP. UTP + H2O <=> UMP + Diphosphate (R00662, EC 3.6.1.9, 3.6.1.-). Catalysed by nucleoside triphosphate diphosphatase: mazG; nucleoside triphosphate pyrophosphatase: maf, IC614_09390.
* CTP => CMP. CTP + H2O <=> CMP + Diphosphate (R00515, EC 3.6.1.9, 3.6.1.-). Catalysed by nucleoside triphosphate diphosphatase: mazG; nucleoside triphosphate pyrophosphatase: maf, IC614_09390.
* XTP => Xanthosine 5'-phosphate. XTP + H2O <=> Xanthosine 5'-phosphate + Diphosphate (R02720, EC 3.6.1.66). Catalysed by XTP/dITP diphosphohydrolase: rdgB (IC614_01180).
* dIDP <=> dITP. ATP + dIDP <=> ADP + dITP (R03530, EC 2.7.4.6). Catalysed by nucleoside-diphosphate kinase: ndk.
* dITP => 2'-Deoxyinosine 5'-phosphate. dITP + H2O <=> 2'-Deoxyinosine 5'-phosphate + Diphosphate (R03531, EC 3.6.1.66). Catalysed by XTP/dITP diphosphohydrolase: rdgB.
* 2'-Deoxyinosine 5'-phosphate => Deoxyinosine. 2'-Deoxyinosine 5'-phosphate + H2O <=> Deoxyinosine + Orthophosphate (R12958, EC 3.1.3.5). Catalysed by 5'-nucleotidase: IC614_04865; 5'/3'-nucleotidase: surE.
* IDP <=> ITP. ATP + IDP <=> ADP + ITP (R00722, EC 2.7.4.6). Catalysed by nucleoside-diphosphate kinase: ndk.
* dAMP <=> dADP. ATP + dAMP <=> ADP + dADP (R01547, EC 2.7.4.3). Catalysed by adenylate kinase: IC614_06880.
* dAMP => Deoxyadenosine. dAMP + H2O <=> Deoxyadenosine + Orthophosphate (R02088, EC 3.1.3.5). Catalysed by 5'-nucleotidase: IC614_04865; 5'/3'-nucleotidase: surE.

Modules complete in this genome
* Adenine ribonucleotide biosynthesis, IMP => ADP,ATP (M00049)
* Guanine ribonucleotide biosynthesis, IMP => GDP,GTP (M00050)
* Pyrimidine ribonucleotide biosynthesis, UMP => UDP/UTP,CDP/CTP (M00052)
* Deoxyribonucleotide biosynthesis, ADP/GDP/CDP/UDP => dATP/dGTP/dCTP/dUTP (M00053)
* Pyrimidine deoxyribonucleotide biosynthesis, UDP => dTTP (M00938)
